One subsystem of AGORA2 Bifidobacterium animalis lactis V9, a genome-scale metabolic model of Bifidobacterium animalis lactis V9, version 2.01: 9 reactions and 7 genes.

1. anthranilate synthase, EC 4.1.3.27
   chorismate + L-glutamine → anthranilate + L-glutamate + H+ + Pyruvate  (cytosol)
   Genes: 573236.5.peg.796 and 573236.5.peg.83

2. anthranilate phosphoribosyltransferase, EC 2.4.2.18
   anthranilate + 5-Phospho-alpha-D-ribose 1-diphosphate → Diphosphate + N-(5-Phospho-D-ribosyl)anthranilate  (cytosol)
   Genes: 573236.5.peg.1118

3. phosphoribosylanthranilate isomerase, EC 5.3.1.24
   N-(5-Phospho-D-ribosyl)anthranilate ⇌ 1-(2-Carboxyphenylamino)-1-deoxy-D-ribulose 5-phosphate  (cytosol)
   Genes: 573236.5.peg.1235

4. indole-3-glycerol-phosphate synthase, EC 4.1.1.48
   1-(2-Carboxyphenylamino)-1-deoxy-D-ribulose 5-phosphate + H+ → C-(3-Indolyl)-glycerol 3-phosphate + CO2 + H2O  (cytosol)
   Genes: 573236.5.peg.800

5. tryptophan synthase (indoleglycerol phosphate), EC 4.2.1.20
   C-(3-Indolyl)-glycerol 3-phosphate + L-serine → Glyceraldehyde 3-phosphate + H2O + L-tryptophan  (cytosol)
   Genes: 573236.5.peg.800 and 573236.3.peg.788

6. tryptophan transaminase, EC 2.6.1.27
   2-Oxoglutarate + L-tryptophan ⇌ L-glutamate + Indolepyruvate  (cytosol)
   Genes: 573236.3.peg.1223

7. tryptophan synthase (indoleglycerol phosphate), EC 4.1.2.8, 4.2.1.20
   C-(3-Indolyl)-glycerol 3-phosphate → Glyceraldehyde 3-phosphate + Indole  (cytosol)
   Genes: 573236.5.peg.800 and 573236.3.peg.788

8. tryptophan synthase (indole), EC 4.2.1.122, 4.2.1.20
   Indole + L-serine → H2O + L-tryptophan  (cytosol)
   Genes: 573236.5.peg.800 and 573236.3.peg.788

9. anthranilate synthase 2, EC 4.1.3.27
   chorismate + Ammonium → anthranilate + H2O + H+ + Pyruvate  (cytosol)
   Genes: 573236.5.peg.796 and 573236.5.peg.83

Genes: 573236.5.peg.1118, 573236.5.peg.796, 573236.5.peg.83, 573236.5.peg.800, 573236.5.peg.1235, 573236.3.peg.788, 573236.3.peg.1223

Subsystem: Tryptophan metabolism